NAD metabolism in Streptococcus agalactiae STIR CD 24
Subsystem of AGORA2 Streptococcus agalactiae STIR CD 24, a genome-scale metabolic model of Streptococcus agalactiae STIR CD 24, version 2.01. It holds 14 reactions and 16 genes.

1. NAD Kinase (NADK), EC 2.7.1.23
   ATP + Nicotinamide adenine dinucleotide -> ADP + proton + Nicotinamide adenine dinucleotide phosphate  (cytosol)
   Genes: SAG0128_RS119855

2. NAD kinase (dTTP) (NADK2), EC 2.7.1.23
   dTTP + Nicotinamide adenine dinucleotide -> dTDP + proton + Nicotinamide adenine dinucleotide phosphate  (cytosol)
   Genes: SAG0128_RS119855

3. nicotinamide-nucleotide adenylyltransferase (NMNAT), EC 2.7.7.1, 2.7.7.18
   ATP + proton + NMN -> Nicotinamide adenine dinucleotide + Diphosphate  (cytosol)
   Genes: SAG0128_RS117690

4. NMN phosphatase (NMNPH), EC 3.1.3.2
   ADP + proton + NMN -> ATP + N-Ribosylnicotinamide  (cytosol)
   Genes: SAG0128_RS110855

5. Purine-Nucleoside Phosphorylase (PNP), EC 2.4.2.-, 2.4.2.1
   hydrogenphosphate + N-Ribosylnicotinamide <-> proton + Nicotinamide + alpha-D-Ribose 1-phosphate  (cytosol)
   Genes: (SAG0128_RS114925 or SAG0128_RS114935) or SAG0128_RS114925 or (deoD [WP_000022113.1] or WP_000173383.1)

6. nicotinamidase (NNAM), EC 3.5.1.19
   Water + Nicotinamide -> Nicotinate + Ammonium  (cytosol)
   Genes: SAG0128_RS117750

7. NAPRTase (NAPRT), EC 2.4.2.11
   proton + Nicotinate + 5-Phospho-alpha-D-ribose 1-diphosphate -> Nicotinate D-ribonucleotide + Diphosphate  (cytosol)
   Genes: QOR44_RS01680 [WP_000276183.1] or SAG0128_RS115410

8. Nicotinate-Nucleotide Adenylyltransferase (NNATr), EC 2.7.7.1, 2.7.7.18
   ATP + proton + Nicotinate D-ribonucleotide -> Deamino-NAD+ + Diphosphate  (cytosol)
   Genes: 1154852.3.534_4.peg

9. NAD synthase (nh3) (NADS1), EC 6.3.1.5, 6.3.5.1
   ATP + Deamino-NAD+ + Ammonium -> AMP + proton + Nicotinamide adenine dinucleotide + Diphosphate  (cytosol)
   Genes: 1154852.3.1025.peg

10. NAD Synthase (Glutamine-Hydrolysing) (NADS2), EC 6.3.5.1
   ATP + Deamino-NAD+ + L-glutamine + Water -> AMP + L-glutamate + proton + Nicotinamide adenine dinucleotide + Diphosphate  (cytosol)
   Genes: WP_001042263.1

11. Nicotinate-nucleotide dimethylbenzimidazole phosphoribosyltransferase (NNDMBRT), EC 2.4.2.21
   5,6-Dimethylbenzimidazole + Nicotinate D-ribonucleotide -> N1-(5-Phospho-alpha-D-ribosyl)-5,6-dimethylbenzimidazole + proton + Nicotinate  (cytosol)

12. nucleotide phosphatase (NP1_r), EC 2.4.2.1
   proton + Nicotinate + alpha-D-Ribose 1-phosphate <-> Nicotinate D-ribonucleoside + hydrogenphosphate  (cytosol)
   Genes: (SAG0128_RS114935 or SAG0128_RS114925) or (deoD [WP_000022113.1] or WP_000173383.1)

13. Nicotinate D-Ribonucleotide Phosphohydrolase (NT5C), EC 3.1.3.-, 3.1.3.5
   Water + Nicotinate D-ribonucleotide -> Nicotinate D-ribonucleoside + hydrogenphosphate  (cytosol)
   Genes: SAG0128_RS113650

14. NADH peroxidase (NPR)
   Hydrogen peroxide + proton + Nicotinamide adenine dinucleotide - reduced -> 2 Water + Nicotinamide adenine dinucleotide  (cytosol)
   Genes: (SAG0128_RS112450 or SAG0128_RS115505) or (SAG0128_RS112450 or SAG0128_RS115505)

Genes: SAG0128_RS119855, 1154852.3.1025.peg, WP_001042263.1, QOR44_RS01680, SAG0128_RS115410, SAG0128_RS117690, SAG0128_RS110855, SAG0128_RS117750, 1154852.3.534_4.peg, SAG0128_RS114935, SAG0128_RS114925, deoD, WP_000173383.1, SAG0128_RS112450, SAG0128_RS115505, SAG0128_RS113650